AGORA2 Salmonella enterica subsp enterica serovar Enteritidis str 607307 2: Glutamate metabolism
Organism: Salmonella enterica subsp enterica serovar Enteritidis str 607307 2
9 reactions and 13 genes.

1. glutamate racemase, EC 5.1.1.3
   D-Glutamate ⇌ L-glutamate  (cytosol)
   Genes: 887070.3.3487.peg
   MetaNetX MNXR31606

2. L-Alanine Transaminase, EC 2.6.1.2
   2-Oxoglutarate + L-alanine ⇌ L-glutamate + Pyruvate  (cytosol)
   Genes: 887070.3.329.peg
   Rhea 19456; KEGG R00258; MetaNetX MNXR95698

3. Glutamine Synthetase, EC 6.3.1.2
   ATP + L-glutamate + Ammonium → ADP + L-glutamine + H+ + phosphate  (cytosol)
   Genes: 887070.3.3347_18.peg
   Rhea 16172; KEGG R00253; MetaNetX MNXR100024

4. glutaminase, EC 1.4.1.13, 1.4.7.1, 3.5.1.2, 3.5.1.38, 4.3.3.6, 6.3.4.2, 6.3.5.2, 6.3.5.4, 6.3.5.5
   L-glutamine + H2O → L-glutamate + Ammonium  (cytosol)
   Genes: 887070.3.3559.peg
   Rhea 15892; KEGG R00256; MetaNetX MNXR100030

5. L-Glutamate:NADP+ oxidoreductase (transaminating), EC 1.4.1.13
   2 L-glutamate + NADP+ ⇌ 2-Oxoglutarate + L-glutamine + H+ + NADPH  (cytosol)
   Genes: SEEE3072_RS43945 and (SEEE3072_RS24820 or SEEE3072_RS42000 or SEEE3072_RS43940)
   MetaNetX MNXR31609

6. 4-aminobutyrate transaminase, EC 2.6.1.19
   4-Aminobutanoate + 2-Oxoglutarate → L-glutamate + Succinic semialdehyde  (cytosol)
   Genes: SEEE3072_RS42400

7. glutamate synthase (NADH2), EC 1.4.1.13
   2-Oxoglutarate + L-glutamine + H+ + NADH → 2 L-glutamate + NAD+  (cytosol)
   Genes: 887070.3.124_2.peg or 887070.3.4255_2.peg or 887070.3.4256_1.peg
   MetaNetX MNXR31608

8. 1-pyrroline-5-carboxylate dehydrogenase, EC 1.5.1.12
   1-Pyrroline-5-carboxylate + 2 H2O + NAD+ → L-glutamate + H+ + NADH  (cytosol)
   Genes: SEEE3072_RS43340
   MetaNetX MNXR69619

9. 1-pyrroline-5-carboxylate dehydrogenase, EC 1.5.1.12
   L-Glutamate 5-semialdehyde + H2O + NAD+ → L-glutamate + 2 H+ + NADH  (cytosol)
   Genes: SEEE3072_RS43340
   MetaNetX MNXR32297